Brucella melitensis 16M SEED model (ModelSEED/ProjectNotebooks): Lysine Biosynthesis DAP Pathway
Organism: Brucella melitensis
6 reactions and 7 genes.

- Pyruvate + L-Aspartate4-semialdehyde -> 2 H2O + H+ + Dihydrodipicolinate in the cytosol. L-Aspartate-4-semialdehyde hydro-lyase (adding pyruvate and (EC 4.2.1.52), encoded by peg.1300 or peg.2922.
- NADP + tetrahydrodipicolinate <-> NADPH + H+ + Dihydrodipicolinate in the cytosol. 2,3,4,5-Tetrahydrodipicolinate:NADP+ oxidoreductase (EC 1.3.1.26), encoded by peg.2308.
- H2O + N-Succinyl-L-2,6-diaminopimelate <-> Succinate + LL-2,6-Diaminopimelate in the cytosol. N-Succinyl-LL-2,6-diaminoheptanedioate amidohydrolase (EC 3.5.1.18), encoded by peg.2327.
- LL-2,6-Diaminopimelate <-> meso-2,6-Diaminopimelate in the cytosol. LL-2,6-Diaminoheptanedioate 2-epimerase (EC 5.1.1.7), encoded by peg.133.
- H+ + meso-2,6-Diaminopimelate -> CO2 + L-Lysine in the cytosol. meso-2,6-Diaminoheptanedioate carboxy-lyase (EC 4.1.1.20), encoded by peg.84.
- H2O + Succinyl-CoA + tetrahydrodipicolinate <-> CoA + N-Succinyl-L-2-amino-6-oxopimelate in the cytosol. Succinyl-CoA:2,3,4,5-tetrahydropyridine-2,6-dicarboxylate (EC 2.3.1.117), encoded by peg.2329.

Genes: peg.84, peg.133, peg.1300, peg.2922, peg.2327, peg.2329, peg.2308